# Cardiolipin Biosynthesis CL(a-13:0/i-16:0/i-19:0/18:2(9Z,11Z))[rac] (SMP0440117)

Organism: Homo sapiens
Category: Metabolite Pathway / Metabolic

## Summary
Cardiolipin (CL) is an important component of the inner mitochondrial membrane where it constitutes about 20% of the total lipid composition. It is essential for the optimal function of numerous enzymes that are involved in mitochondrial energy metabolism (Wikipedia). Cardiolipin biosynthesis occurs mainly in the mitochondria, but there also exists an alternative synthesis route for CDP-diacylglycerol that takes place in the endoplasmic reticulum. This second route may supplement this pathway. All membrane-localized enzymes are coloured dark green in the image. First, dihydroxyacetone phosphate (or glycerone phosphate) from glycolysis is used by the cytosolic enzyme glycerol-3-phosphate dehydrogenase [NAD(+)] to synthesize sn-glycerol 3-phosphate. Second, the mitochondrial outer membrane enzyme glycerol-3-phosphate acyltransferase esterifies an acyl-group to the sn-1 position of sn-glycerol 3-phosphate to form 1-acyl-sn-glycerol 3-phosphate (lysophosphatidic acid or LPA). Third, the enzyme 1-acyl-sn-glycerol-3-phosphate acyltransferase converts LPA into phosphatidic acid (PA or 1,2-diacyl-sn-glycerol 3-phosphate) by esterifying an acyl-group to the sn-2 position of the glycerol backbone. PA is then transferred to the inner mitochondrial membrane to continue cardiolipin synthesis. Fourth, magnesium-dependent phosphatidate cytidylyltransferase catalyzes the conversion of PA into CDP-diacylglycerol. Fifth, CDP-diacylglycerol--glycerol-3-phosphate 3-phosphatidyltransferase synthesizes phosphatidylglycerophosphate (PGP). Sixth, phosphatidylglycerophosphatase and protein-tyrosine phosphatase dephosphorylates PGP to form phosphatidylglycerol (PG). Last, cardiolipin synthase catalyzes the synthesis of cardiolipin by transferring a phosphatidyl group from a second CDP-diacylglycerol to PG. It requires a divalent metal cation cofactor.

## References
PMID 16678169, PMID 21173190, PMID 22409430, PMID 18238778, PMID 16460752, PMID 24549054, PMID 7772607, PMID 14702039, PMID 17974005